A KEGG organism pathway
Organism: Corynebacterium diphtheriae HC04 (Prokaryotes > Bacteria > Actinomycetota > Corynebacterium)
Derived from the reference map by orthology, which does not show that the pathway is active here.

Genes
* rne (CDHC04_1675): ribonuclease E [K08300; EC 3.1.26.12]
* eno (CDHC04_0832): phosphopyruvate hydratase [K01689; EC 4.2.1.11]
* pnp (CDHC04_1388): polyribonucleotide nucleotidyltransferase [K00962; EC 2.7.7.8]
* deaD (CDHC04_0933): ATP-dependent RNA helicase [K05592; EC 5.6.2.7]
* rho (CDHC04_0954): transcription termination factor Rho [K03628]
* CDHC04_1384: hypothetical protein [K12574; EC 3.1.-.-]
* dnaK (CDHC04_2045): molecular chaperone DnaK [K04043]
* groEL1 (CDHC04_0481): chaperonin GroEL [K04077; EC 5.6.1.7]
* CDHC04_1892: 60 kDa chaperonin 1 [K04077; EC 5.6.1.7]
* groEL2 (CDHC04_1932): chaperonin GroEL [K04077; EC 5.6.1.7]
* ppk2A (CDHC04_0802): putative RNA polymerase sigma factor [K22468; EC 2.7.4.34]
* ppK2B1 (CDHC04_1889): polyphosphate kinase [K22468; EC 2.7.4.34]
* ppK2B3 (CDHC04_1929): polyphosphate kinase [K22468; EC 2.7.4.34]
* cca (CDHC04_2266): tRNA nucleotidyltransferase [K00974; EC 2.7.7.72, 3.1.3.-, 3.1.4.-]

The pathway described above: RNA degradation - Corynebacterium diphtheriae HC04
KEGG pathway cda03018
Class: Genetic Information Processing > Folding, sorting and degradation

The correct processing, quality control and turnover of cellular RNA molecules are critical to many aspects in the expression of genetic information. In eukaryotes, two major pathways of mRNA decay exist and both pathways are initiated by poly(A) shortening of the mRNA. In the 5' to 3' pathway, this is followed by decapping which then permits the 5' to 3' exonucleolytic degradation of transcripts. In the 3' to 5' pathway, the exosome, a large multisubunit complex, plays a key role. The exosome exists in archaeal cells, too. In bacteria, endoribonuclease E, a key enzyme involved in RNA decay and processing, organizes a protein complex called degradosome. RNase E or R interacts with the phosphate-dependent exoribonuclease polynucleotide phosphorylase, DEAD-box helicases, and additional factors in the RNA-degrading complex.
